One subsystem of AGORA2 Cronobacter sakazakii E764, a genome-scale metabolic model of Cronobacter sakazakii E764, version 2.01: 39 reactions and 75 genes.

reaction | equation | compartment | EC | gene rule | PMID
6-phospho-beta-glucosidase | Water + Salicin 6-phosphate => 2-(Hydroxymethyl)phenol + D-Glucose 6-phosphate | cytosol | 3.2.1.86 | UOK_RS0115945 or UOK_RS0117795 or WP_007870718.1 or WP_038880841.1 or UOK_RS0101810 or UOK_RS0117800 | -
alpha-D-Glucose 6-phosphate ketol-isomerase | D-Glucose 6-phosphate <=> beta-D-glucose 6-phosphate | cytosol | 5.3.1.9 | UOK_RS0103455 or WP_007871432.1 | -
beta-D-Glucose 6-phosphate ketol-isomerase | beta-D-glucose 6-phosphate <=> D-Fructose 6-phosphate | cytosol | 5.3.1.9 | UOK_RS0103455 or WP_007871432.1 | -
Phosphofructokinase | ATP + D-Fructose 6-phosphate => ADP + D-Fructose 1,6-bisphosphate + proton | cytosol | 2.7.1.11 | UOK_RS0116050 or UOK_RS0105550 | -
Fructose-Bisphosphate Aldolase | D-Fructose 1,6-bisphosphate <=> Dihydroxyacetone phosphate + Glyceraldehyde 3-phosphate | cytosol | 4.1.2.13 | UOK_RS0101900 or UOK_RS0111695 | -
Triose-Phosphate Isomerase | Dihydroxyacetone phosphate <=> Glyceraldehyde 3-phosphate | cytosol | 5.3.1.1 | UOK_RS0119925 or UOK_RS0106425 | -
Glyceraldehyde-3-Phosphate Dehydrogenase | Glyceraldehyde 3-phosphate + Nicotinamide adenine dinucleotide + hydrogenphosphate <=> 3-Phospho-D-glyceroyl phosphate + proton + Nicotinamide adenine dinucleotide - reduced | cytosol | 1.2.1.12, 1.2.1.59 | UOK_RS0120010 or UOK_RS0116210 | -
Acylphosphatase | 3-Phospho-D-glyceroyl phosphate + Water => 3-Phospho-D-glycerate + proton + hydrogenphosphate | cytosol | 3.6.1.7 | UOK_RS0117010 | -
Phosphoglycerate Kinase | 3-Phospho-D-glycerate + ATP <=> 3-Phospho-D-glyceroyl phosphate + ADP | cytosol | 2.7.2.3 | UOK_RS0101905 or pgk [WP_004385648.1] | -
D-Glyceraldehyde-3-phosphate:NADP+ oxidoreductase(phosphorylating) | Glyceraldehyde 3-phosphate + Nicotinamide adenine dinucleotide phosphate + hydrogenphosphate <=> 3-Phospho-D-glyceroyl phosphate + proton + Nicotinamide adenine dinucleotide phosphate - reduced | cytosol | 1.2.1.13, 1.2.1.59 | UOK_RS0114525 or UOK_RS0107285 | -
Phosphoglycerate Mutase | D-Glycerate 2-phosphate <=> 3-Phospho-D-glycerate | cytosol | 5.4.2.1, 5.4.2.11, 5.4.2.12 | (WP_007854589.1 or UOK_RS0108700 or UOK_RS0100340 or UOK_RS0100490 or UOK_RS0118000) or UOK_RS0105605 | -
Fructose-Bisphosphatase | D-Fructose 1,6-bisphosphate + Water => D-Fructose 6-phosphate + hydrogenphosphate | cytosol | 3.1.3.11 | UOK_RS0106405 or UOK_RS0111980 | -
Glucose-6-Phosphate Isomerase | D-Glucose 6-phosphate <=> D-Fructose 6-phosphate | cytosol | 5.3.1.9 | WP_007871432.1 or UOK_RS0103455 | -
phosphoglucomutase | beta D-Glucose 1-phosphate <=> beta-D-glucose 6-phosphate | cytosol | 5.4.2.2 | (WP_015386683.1 or UOK_RS0113870) or (UOK_RS0113870 or WP_015386683.1) | -
Phosphoglucomutase | D-Glucose 1-phosphate <=> D-Glucose 6-phosphate | cytosol | 5.4.2.2, 5.4.2.5, 5.4.2.8 | UOK_RS0113870 or WP_015386683.1 | -
Salicin 6 phosphate glucohydrolase | Water + Salicin 6-phosphate => 2-(Hydroxymethyl)phenol + beta-D-glucose 6-phosphate | cytosol | 3.2.1.86 | (UOK_RS0115945 or UOK_RS0117795 or WP_007870718.1 or WP_038880841.1 or UOK_RS0101810 or UOK_RS0117800) or (UOK_RS0115945 or UOK_RS0117795 or WP_038880841.1 or UOK_RS0101810 or WP_007870718.1 or UOK_RS0117800) | -
Arbutin 6-phosphate glucohydrolase | Arbutin 6-phosphate + Water => D-Glucose 6-phosphate + Hydroquinone | cytosol | 3.2.1.86 | UOK_RS0117795 or UOK_RS0115945 or UOK_RS0117800 or WP_007870718.1 or WP_038880841.1 or UOK_RS0101810 | -
Arbutin 6-phosphate glucohydrolase | Arbutin 6-phosphate + Water => beta-D-glucose 6-phosphate + Hydroquinone | cytosol | 3.2.1.86 | (UOK_RS0117800 or WP_038880841.1 or UOK_RS0101810 or WP_007870718.1 or UOK_RS0117795 or UOK_RS0115945) or (UOK_RS0117800 or WP_007870718.1 or UOK_RS0101810 or WP_038880841.1 or UOK_RS0117795 or UOK_RS0115945) | -
alpha-D-Hexose 1-phosphate 1,6-phosphomutase | alpha-D-Hexose 1-phosphate <=> alpha-D-Hexose 6-phosphate | cytosol | - | UOK_RS0113870 or WP_015386683.1 | -
alcohol dehydrogenase (ethanol) | Ethanol + Nicotinamide adenine dinucleotide <=> Acetaldehyde + proton + Nicotinamide adenine dinucleotide - reduced | cytosol | 1.1.1.1, 1.1.1.71 | (WP_038880304.1 or UOK_RS0106370 or WP_007867734.1 or WP_038880496.1 or UOK_RS0113510 or UOK_RS0108085 or UOK_RS0114750 or UOK_RS0113995 or WP_007866174.1) or (UOK_RS0113995 or WP_007866174.1 or UOK_RS0108085 or UOK_RS0114750 or UOK_RS0106370 or WP_007867734.1 or WP_038880496.1 or UOK_RS0113510 or WP_038880304.1) | -
Aldehyde Dehydrogenase (Acetaldehyde, NAD) | Acetaldehyde + Water + Nicotinamide adenine dinucleotide => Acetate + 2 proton + Nicotinamide adenine dinucleotide - reduced | cytosol | 1.2.1.3, 1.2.1.5 | gapA [WP_004386625.1] or WP_007850080.1 or UOK_RS0113990 or WP_038880346.1 | -
Acetyl Coenzyme A Synthetase | Acetate + ATP + Coenzyme A => Acetyl-CoA + AMP + Diphosphate | cytosol | 6.2.1.1 | UOK_RS0103215 or UOK_RS20595 or WP_050568569.1 | -
pyruvate dehydrogenase (dihydrolipoamide) reversible | S-Acetyldihydrolipoamide + Coenzyme A <=> Acetyl-CoA + dihydrolipoamide | cytosol | 2.3.1.12 | UOK_RS0109265 | -
Thiamin diphosphate carboxylase | Acetaldehyde + Thiamine diphosphate <=> Hydroxy ethyl Thiamin diphosphate | cytosol | - | UOK_RS0110590 or UOK_RS0110590 | -
6-phospho-beta-glucosidase | 6-Phospho-beta-D-glucosyl-(1,4)-D-glucose + Water => D-Glucose 6-phosphate + D-glucose | cytosol | 3.2.1.86 | (WP_007870718.1 or UOK_RS0101810 or WP_038880841.1 or UOK_RS0117800 or UOK_RS0115945 or UOK_RS0117795) or (WP_007870718.1 or WP_038880841.1 or UOK_RS0101810 or UOK_RS0117800 or UOK_RS0115945 or UOK_RS0117795) | -
aldose 1-epimerase (glucose), reversible | beta D-glucose <=> D-glucose | cytosol | 5.1.3.3 | UOK_RS0117995 or UOK_RS0117980 | -
Hexokinase (D-Glucose:ATP) | ATP + D-glucose => ADP + D-Glucose 6-phosphate + proton | cytosol | 2.7.1.1, 2.7.1.2 | UOK_RS0110595 or WP_032988693.1 | -
Enolase | D-Glycerate 2-phosphate <=> Water + Phosphoenolpyruvate | cytosol | 4.2.1.11 | (eno [WP_004386867.1] or UOK_RS0101305) or (WP_007864696.1 or UOK_RS0111115) | -
Pyruvate Kinase | ADP + proton + Phosphoenolpyruvate => ATP + Pyruvate | cytosol | 2.7.1.40 | WP_007867273.1 or UOK_RS0112825 or UOK_RS0115840 or pyk [WP_007868646.1] | -
L-Lactate Dehydrogenase | L-lactate + Nicotinamide adenine dinucleotide <=> proton + Nicotinamide adenine dinucleotide - reduced + Pyruvate | cytosol | 1.1.1.27 | (UOK_RS0114510 or WP_038880416.1 or UOK_RS0106215) or (UOK_RS0106215 or UOK_RS0114510 or WP_038880416.1) | -
phosphoenolpyruvate synthase | ATP + Water + Pyruvate => AMP + 2 proton + Phosphoenolpyruvate + hydrogenphosphate | cytosol | 2.7.9.2 | WP_050568607.1 or UOK_RS0115915 | -
fructose-1-phosphate kinase | ATP + D-Fructose 1-phosphate => ADP + D-Fructose 1,6-bisphosphate + proton | cytosol | 2.7.1.56 | ((UOK_RS0111415 or fruK [WP_004387452.1]) and unknown gene) or (UOK_RS0117990 or WP_004386742.1) | -
Glucose-1-phosphatase, irreversible | D-Glucose 1-phosphate + Water => D-glucose + hydrogenphosphate | cytosol | - | yihX [WP_004387703.1] | -
glucose-1-phosphate adenylyltransferase | ATP + D-Glucose 1-phosphate + proton => ADP alpha-D-glucoside(2-) + Diphosphate | cytosol | 2.7.7.27 | unknown gene and (UOK_RS0104815 or WP_004388020.1) | -
ATPD-glucose 6-phosphotransferase | ATP + beta D-glucose => ADP + beta-D-glucose 6-phosphate + proton | cytosol | 2.7.1.1 | UOK_RS0110595 or WP_032988693.1 | -
3-Phospho-D-erythronate hydro-lyase | 3-Phospho-D-erythronate <=> Water + Phosphoenol-4-deoxy-3-tetrulosonate | cytosol | - | WP_007864696.1 or UOK_RS0111115 | -
Phosphoenolpyruvate Carboxykinase (GTP) | GTP + Oxaloacetate => Carbon dioxide + GDP + Phosphoenolpyruvate | cytosol | 4.1.1.32 | UOK_RS0105720 | -
Phosphofructokinase | ATP + D-Tagatose 6-phosphate => ADP + proton + D-Tagatose 1,6-biphosphate | cytosol | 2.7.1.11 | ((fruK [WP_004387452.1] or UOK_RS0111415) and unknown gene) or UOK_RS0105550 or WP_038880235.1 or (WP_004386742.1 or UOK_RS0117990) | -
D-Glyceraldehyde:NAD+ Oxidoreductase Ec:1.2.1.3 | D-Glyceraldehyde + Water + Nicotinamide adenine dinucleotide <=> D-glycerate + 2 proton + Nicotinamide adenine dinucleotide - reduced | cytosol | 1.2.1.3 | UOK_RS0113990 or WP_038880346.1 or WP_007850080.1 or gapA [WP_004386625.1] | -

Subsystem: Glycolysis/gluconeogenesis